One subsystem of Helicobacter pylori 26695 (SystemsBioinformatics/cbmpy), a genome-scale metabolic model of Helicobacter pylori 26695: 10 reactions and 39 genes.

- ADP [cytosol] + 4 H+ [extracellular space] + Phosphate [cytosol] <=> ATP [cytosol] + H2O [cytosol] + 3 H+ [cytosol]. ATP synthase (four protons for one ATP) (EC 3.6.3.14), encoded by HP0828 and HP1132 and HP1136 and HP1137 and HP1212 and atpC and HP1135 and HP1133 and HP1134.
- Reduced FMN + NADP+ => FMN + H+ + NADPH in the cytosol. NAD(P)H-flavin oxidoreductase, encoded by HP0642 and HP1161.
- Reduced ferredoxin + NADP+ => Oxidized ferredoxin + H+ + NADPH in the cytosol. FRDO (EC 1.18.1.2), no gene assigned.
- 2 Ferricytochrome c-553 [cytosol] + 2 H+ [cytosol] + Menaquinol 6 [cytosol] => 2 Ferrocytochrome c-553 [cytosol] + 4 H+ [extracellular space] + Menaquinone 6 [cytosol]. BC10 new, encoded by HP1539 and fbcH and HP1540 and HP1227.
- 4 Ferrocytochrome c-553 [cytosol] + 5.98 H+ [cytosol] + O2 [cytosol] => 4 Ferricytochrome c-553 [cytosol] + 1.99 H2O [cytosol] + 2 H+ [extracellular space] + 0.005 Superoxide anion [cytosol]. CYOO HP, encoded by HP0144 and HP0146 and HP0147 and HP1227 and HP0145.
- FADH2 + Menaquinone 6 => FAD + Menaquinol 6 in the cytosol. FADOX, no gene assigned.
- D-Lactate + Menaquinone 6 <=> Menaquinol 6 + Pyruvate in the cytosol. LDH D1, encoded by HP1222.
- H2 [extracellular space] + 2 H+ [cytosol] + Menaquinone 6 [cytosol] => 2 H+ [extracellular space] + Menaquinol 6 [cytosol]. HYDA1, encoded by HP0632 and HP0633 and HP0631 and HP0634.
- H+ + Menaquinone 6 + NADPH => Menaquinol 6 + NADP+ in the cytosol. NADPHQR, encoded by HP0630.
- 3 H+ [cytosol] + Menaquinone 6 [cytosol] + NADPH [cytosol] => 2 H+ [extracellular space] + Menaquinol 6 [cytosol] + NADP+ [cytosol]. NDH 1, encoded by HP1263 and HP1267 and HP1270 and HP1264 and HP1269 and HP1271 and HP1273 and HP1272 and HP1260 and HP1261 and HP1266 and HP1262 and HP1265 and HP1268.

Genes: HP0828, HP1132, HP1136, HP1137, HP1212, atpC, HP1135, HP1133, HP1134, HP1539, fbcH, HP1540, HP1227, HP0144, HP0146, HP0147, HP0145, HP0642, HP1161, HP0632, HP0633, HP0631, HP0634, HP1222, HP0630, HP1263, HP1267, HP1270, HP1264, HP1269, HP1271, HP1273, HP1272, HP1260, HP1261, HP1266, HP1262, HP1265, HP1268

Subsystem: Respiratory chain